Fatty Acid Metabolism in Pseudomonas putida KT2440
Subsystem of m9-EX_glc_e7.44-osmotic_stress_60minContext_Model (extrevaro/e-merlin), a genome-scale metabolic model of Pseudomonas putida KT2440. It holds 126 reactions and 11 genes.
The model file names no subsystems; reactions are grouped by the subsystem or pathway that their identifiers have in BiGG, VMH, KEGG or MetaCyc, so a group may be only a fragment of its pathway.

1. 3 hydroxyacyl CoA dehydratase  3 hydroxy  11Z  octadecenyl CoA
   3 hydroxy 11Z octadecenyl CoA <-> H2O + Trans cis octadeca 2 11 dienoyl CoA  (cytosol)
   Genes: PP_2136 or PP_2217

2. Acyl CoA dehydrogenase  vaccenyl CoA
   FAD + Vaccenyl coenzyme A <-> FADH2 + Trans cis octadeca 2 11 dienoyl CoA  (cytosol)
   Genes: PP_1893

3. 3 hydroxyacyl CoA dehydratase  3 hydroxy  9Z  hexadecenyl CoA
   S 3 hydroxy 9Z hexadecenyl CoA <-> H2O + (E)-hexadec-2-enoyl-CoA  (cytosol)
   Genes: PP_2136 or PP_2217

4. Acyl CoA dehydrogenase  cis hexadec 9 enoyl CoA
   FAD + Hexadecenoyl-CoA (n-C16:1CoA) <-> FADH2 + (E)-hexadec-2-enoyl-CoA  (cytosol)
   Genes: PP_1893

5. 3 hydroxyacyl CoA dehydratase  3 hydroxy  7Z  tetradecenyl CoA
   S 3 hydroxy 7Z tetradecenyl CoA <-> H2O + Trans cis tetradeca 2 7 dienoyl CoA  (cytosol)
   Genes: PP_2136 or PP_2217

6. Acyl CoA dehydrogenase  cis tetradec 7 enoyl CoA
   FAD + Tetradecenoyl-CoA (n-C14:1CoA) <-> FADH2 + Trans cis tetradeca 2 7 dienoyl CoA  (cytosol)
   Genes: PP_1893

7. 3 hydroxyacyl CoA dehydratase  3 hydroxy  5Z  dodedecenyl CoA
   S 3 hydroxy 5Z dodedecenyl CoA <-> Trans cis dodedeca 2 5 dienoyl CoA + H2O  (cytosol)
   Genes: PP_2136 or PP_2217

8. Acyl CoA dehydrogenase  cis dodedec 5 enoyl CoA  C121d5
   Cis dodedec 5 enoyl CoA + FAD <-> Trans cis dodedeca 2 5 dienoyl CoA + FADH2  (cytosol)
   Genes: PP_1893

9. 3 hydroxyacyl CoA dehydratase  3 hydroxy  9Z  octadecenyl CoA
   S 3 hydroxy 9Z octadecenyl CoA <-> H2O + Trans cis octadeca 2 9 dienoyl CoA  (cytosol)
   Genes: PP_2136 or PP_2217

10. Acyl CoA dehydrogenase  acyl CoA dehydrogenase  oleicyl CoA   C181d9
   FAD + Octadecenoyl-CoA (n-C18:1CoA) <-> FADH2 + Trans cis octadeca 2 9 dienoyl CoA  (cytosol)
   Genes: PP_1893

11. 3 hydroxyacyl CoA dehydratase  3 hydroxy  7Z  hexadecenyl CoA
   S 3 hydroxy 7Z hexadecenyl CoA <-> H2O + Trans cis hexadeca 2 7 dienoyl CoA  (cytosol)
   Genes: PP_2136 or PP_2217

12. Acyl CoA dehydrogenase  cis hexadec 7 enoyl CoA
   FAD + Cis hexadec 7 enoyl CoA <-> FADH2 + Trans cis hexadeca 2 7 dienoyl CoA  (cytosol)
   Genes: PP_1893

13. 3 hydroxyacyl CoA dehydratase  3 hydroxy  5Z  tetradecenyl CoA
   3-hydroxy-(5Z)-dodecenoyl-CoA <-> H2O + Trans cis tetradeca 2 5 dienoyl CoA  (cytosol)
   Genes: PP_2136 or PP_2217

14. Acyl CoA dehydrogenase  cis tetradec 5 enoyl CoA
   FAD + Cis tetradec 5 enoyl CoATetradecenoyl CoA n C141d5CoA <-> FADH2 + Trans cis tetradeca 2 5 dienoyl CoA  (cytosol)
   Genes: PP_1893

15. 3 hydroxyacyl CoA dehydratase  3 hydroxy  6Z  octadecenyl CoA
   S 3 hydroxy 6Z octadecenyl CoA <-> H2O + Trans cis octadeca 2 6 dienoyl CoA  (cytosol)
   Genes: PP_2136 or PP_2217

16. Acyl CoA dehydrogenase  petroselenyl CoA
   FAD + Petroselenic coenzyme A <-> FADH2 + Trans cis octadeca 2 6 dienoyl CoA  (cytosol)
   Genes: PP_1893

17. 3 hydroxyacyl CoA dehydratase  3 hydroxy  4Z  hexadecenyl CoA
   S 3 hydroxy 4Z hexadecenyl CoA <-> H2O + Trans cis hexadeca 2 4 dienoyl CoA  (cytosol)
   Genes: PP_2136 or PP_2217

18. Acyl CoA dehydrogenase  cis hexadec 4 enoyl CoA
   FAD + Cis hexadec 4 enoyl CoA <-> FADH2 + Trans cis hexadeca 2 4 dienoyl CoA  (cytosol)
   Genes: PP_1893

19. 3 hydroxyacyl CoA dehydratase  3 hydroxy  9Z 12Z  octadec dienyl CoA
   S 3 hydroxy 9Z 12Z octadecedienyl CoA <-> Trans cis cis octadeca 2 9 12 trienoyl CoA + H2O  (cytosol)
   Genes: PP_2136 or PP_2217

20. Acyl CoA dehydrogenase  linoleic coenzyme A
   FAD + Linoleic coenzyme A <-> FADH2 + Trans cis cis octadeca 2 9 12 trienoyl CoA  (cytosol)
   Genes: PP_1893

21. 3 hydroxyacyl CoA dehydratase  3 hydroxy  7Z 10Z  hexadec dienyl CoA
   3-hydroxy-(7Z,10Z)-hexadecadienoyl-CoA <-> H2O + Trans cis cis hexadeca 2 7 10 trienoyl CoA  (cytosol)
   Genes: PP_2136 or PP_2217

22. Acyl CoA dehydrogenase  cis cis hexadec 7 10 dienoyl CoA
   FAD + Cis cis hexadec 7 10 dienoyl CoA <-> FADH2 + Trans cis cis hexadeca 2 7 10 trienoyl CoA  (cytosol)
   Genes: PP_1893

23. 3 hydroxyacyl CoA dehydratase  3 hydroxy  5Z 8Z  tetradec dienyl CoA
   S 3 hydroxy 5Z 8Z tetradecedienyl CoA <-> H2O + Trans cis cis tetradec 2 5 8 trienoyl CoA  (cytosol)
   Genes: PP_2136 or PP_2217

24. Acyl CoA dehydrogenase  cis cis tetradec 5 8 dienoyl CoA
   FAD + Cis cis tetradec 5 8 dienoyl CoA <-> FADH2 + Trans cis cis tetradec 2 5 8 trienoyl CoA  (cytosol)
   Genes: PP_1893

25. 3 hydroxyacyl CoA dehydratase  3 hydroxy  6Z  dodedecenyl CoA
   S 3 hydroxy 6Z dodedecenyl CoA <-> Trans cis dodedec 2 6 dienoyl CoA + H2O  (cytosol)
   Genes: PP_2136 or PP_2217

26. 3 hydroxyacyl CoA dehydratase  3 hydroxy  4Z  decenyl CoA
   3 Hydroxy 4Z decenoyl CoA <-> 2 trans 4 cis decadienoyl CoA + H2O  (cytosol)
   Genes: PP_2136 or PP_2217

27. Acyl CoA dehydrogenase  4 cis decenoyl CoA
   4 cis decenoyl CoA + FAD <-> 2 trans 4 cis decadienoyl CoA + FADH2  (cytosol)
   Genes: PP_1893

28. Fatty acid CoA ligase  octadecenoate transport via vectoral Co A coupling
   ATP C10H12N5O13P3 [cytosol] + CoA [cytosol] + H+ [periplasm] + Vaccenic acid [periplasm] -> AMP C10H12N5O7P [cytosol] + H+ [cytosol] + Diphosphate [cytosol] + Vaccenyl coenzyme A [cytosol]
   Genes: PP_2213 or PP_4549 or PP_4550

29. Fatty acid CoA ligase  petroselenic acid transport via vectoral Co A coupling
   ATP C10H12N5O13P3 [cytosol] + CoA [cytosol] + H+ [periplasm] + Petroselaidic acid [periplasm] -> AMP C10H12N5O7P [cytosol] + H+ [cytosol] + Diphosphate [cytosol] + Petroselenic coenzyme A [cytosol]
   Genes: PP_2213 or PP_4549 or PP_4550

30. Fatty acid CoA ligase  linoleic acid transport via vectoral Co A coupling
   ATP C10H12N5O13P3 [cytosol] + CoA [cytosol] + H+ [periplasm] + Linoleic acid (all cis C18:2) n-6 [periplasm] -> AMP C10H12N5O7P [cytosol] + H+ [cytosol] + Linoleic coenzyme A [cytosol] + Diphosphate [cytosol]
   Genes: PP_2213 or PP_4549 or PP_4550

31. Fatty acid  CoA ligase  heptanoate transport via vectoral Co A coupling
   ATP C10H12N5O13P3 [cytosol] + CoA [cytosol] + H+ [periplasm] + Heptanoate [periplasm] -> AMP C10H12N5O7P [cytosol] + H+ [cytosol] + Heptanoyl-COA [cytosol] + Diphosphate [cytosol]
   Genes: PP_2213 or PP_4549 or PP_4550

32. Acyl CoA dehydrogenase  heptanoyl CoA
   FAD + Heptanoyl-COA <-> FADH2 + Hep 2 enoyl CoA  (cytosol)
   Genes: PP_1893

33. 3 hydroxyacyl CoA dehydratase  3 hydroxyheptanoyl CoA
   H2O + Hep 2 enoyl CoA <-> 3 Hydroxyheptanoyl CoA  (cytosol)
   Genes: PP_2136 or PP_2217

34. 3 hydroxyacyl CoA dehydrogenase   3 oxoheptaryl CoA
   3 Hydroxyheptanoyl CoA + NAD+ -> 3 oxoheptanoyl CoA + H+ + NADH  (cytosol)
   Genes: PP_2136 or PP_2214

35. Acetyl CoA C acyltransferase  3 oxoheptaryl CoA
   3 oxoheptanoyl CoA + CoA -> Acetyl-CoA + Pentanoyl-CoA  (cytosol)
   Genes: PP_2137 or PP_2215

36. Fatty acid  CoA ligase  nonanoic acid transport via vectoral Co A coupling
   ATP C10H12N5O13P3 [cytosol] + CoA [cytosol] + H+ [periplasm] + Nonanoate C9H17O2 [periplasm] -> AMP C10H12N5O7P [cytosol] + H+ [cytosol] + Nonanoyl CoA [cytosol] + Diphosphate [cytosol]
   Genes: PP_2213 or PP_4549 or PP_4550

37. Acyl CoA dehydrogenase  nonanoyl CoA
   FAD + Nonanoyl CoA <-> FADH2 + Nona 2 enoyl CoA  (cytosol)
   Genes: PP_1893

38. 3 hydroxyacyl CoA dehydratase  3 hydroxynonanoyl CoA
   H2O + Nona 2 enoyl CoA <-> 3 Hydroxynonanoyl CoA  (cytosol)
   Genes: PP_2136 or PP_2217

39. 3 hydroxyacyl CoA dehydrogenase  3 oxononaryl CoA
   3 Hydroxynonanoyl CoA + NAD+ -> 3 Oxononanoyl CoA + H+ + NADH  (cytosol)
   Genes: PP_2136 or PP_2214

40. Acetyl CoA C acyltransferase  3 oxononaryl CoA
   3 Oxononanoyl CoA + CoA -> Acetyl-CoA + Heptanoyl-COA  (cytosol)
   Genes: PP_2137 or PP_2215

41. Fatty acid  CoA ligase  Phenyl decanoate transport via vectoral Co A coupling
   ATP C10H12N5O13P3 [cytosol] + CoA [cytosol] + H+ [periplasm] + 10 Phenyldecanoic acid [periplasm] -> AMP C10H12N5O7P [cytosol] + H+ [cytosol] + Phenyl Decanoyl CoA Phe C100CoA [cytosol] + Diphosphate [cytosol]
   Genes: PP_2213 or PP_4549 or PP_4550

42. Acyl CoA dehydrogenase  Phenyldecanoyl CoA
   FAD + Phenyl Decanoyl CoA Phe C100CoA <-> FADH2 + Phenyl deca 2 enoyl CoA  (cytosol)
   Genes: PP_0368 or PP_1893

43. 3 hydroxyacyl CoA dehydratase  3 hydroxyphenyldecanoyl CoA
   H2O + Phenyl deca 2 enoyl CoA <-> 3 Hydroxyphenyldecanoyl CoA  (cytosol)
   Genes: PP_2136 or PP_2217

44. 3 hydroxyacyl CoA dehydrogenase  3 oxophenydecanoyl CoA
   3 Hydroxyphenyldecanoyl CoA + NAD+ -> 3 Oxophenyldecanoyl CoA + H+ + NADH  (cytosol)
   Genes: PP_2136

45. Acetyl CoA C acyltransferase  3 oxophenyldecanoyl CoA
   3 Oxophenyldecanoyl CoA + CoA -> Acetyl-CoA + Phenyl Octanoyl CoA Phe C80CoA  (cytosol)
   Genes: PP_2137

46. Acyl CoA dehydrogenase  Phenyloctanoyl CoA
   FAD + Phenyl Octanoyl CoA Phe C80CoA <-> FADH2 + Phenyl octa 2 enoyl CoA  (cytosol)
   Genes: PP_0368 or PP_1893

47. 3 hydroxyacyl CoA dehydratase  3 hydroxyphenyloctanoyl CoA
   H2O + Phenyl octa 2 enoyl CoA <-> 3 Hydroxyphenyloctanoyl CoA  (cytosol)
   Genes: PP_2136 or PP_2217

48. 3 hydroxyacyl CoA dehydrogenase  3 oxophenyoctanoyl CoA
   3 Hydroxyphenyloctanoyl CoA + NAD+ -> 3 Oxophenyloctanoyl CoA + H+ + NADH  (cytosol)
   Genes: PP_2136

49. Acetyl CoA C acyltransferase  3 oxophenyloctanoyl CoA
   3 Oxophenyloctanoyl CoA + CoA -> Acetyl-CoA + Phenyl Hexanoyl CoA Phe C160CoA  (cytosol)
   Genes: PP_2137

50. Acyl CoA dehydrogenase  Phenylhexanoyl CoA
   FAD + Phenyl Hexanoyl CoA Phe C160CoA <-> FADH2 + Phenyl hexa 2 enoyl CoA  (cytosol)
   Genes: PP_0368 or PP_1893

51. 3 hydroxyacyl CoA dehydratase  3 hydroxyphenylhexanoyl CoA
   H2O + Phenyl hexa 2 enoyl CoA <-> 3 Hydroxyphenylhexanoyl CoA  (cytosol)
   Genes: PP_2136 or PP_2217

52. 3 hydroxyacyl CoA dehydrogenase  3 oxophenyhexanoyl CoA
   3 Hydroxyphenylhexanoyl CoA + NAD+ -> 3 Oxophenylhexanoyl CoA + H+ + NADH  (cytosol)
   Genes: PP_2136

53. Acetyl CoA C acyltransferase  3 oxophenylhexanoyl CoA
   3 Oxophenylhexanoyl CoA + CoA -> Acetyl-CoA + 4 Phenyl butyryl CoA Phe C4CoA  (cytosol)
   Genes: PP_2137

54. Acyl CoA dehydrogenase  Phenylbutyryl CoA
   FAD + 4 Phenyl butyryl CoA Phe C4CoA <-> FADH2 + 4 Phenyl but 2 enoyl CoA  (cytosol)
   Genes: PP_0368 or PP_1893

55. 3 hydroxyacyl CoA dehydratase  3 hydroxyphenylbutyryl CoA
   H2O + 4 Phenyl but 2 enoyl CoA <-> 3 Hydroxyphenylbutanoyl CoA  (cytosol)
   Genes: PP_2136 or PP_2217

56. 3 hydroxyacyl CoA dehydrogenase  3 oxophenybutyryl CoA
   3 Hydroxyphenylbutanoyl CoA + NAD+ -> 3 Oxophenylbutanoyl CoA + H+ + NADH  (cytosol)
   Genes: PP_2136

57. Acetyl CoA C acyltransferase  3 oxophenylbutyryl CoA
   3 Oxophenylbutanoyl CoA + CoA -> Acetyl-CoA + Phenylacetyl-CoA  (cytosol)
   Genes: PP_2137

58. Fatty acid  CoA ligase  Phenyl pentanoate transport via vectoral Co A coupling
   ATP C10H12N5O13P3 [cytosol] + CoA [cytosol] + H+ [periplasm] + 5 phenylvaleric acid [periplasm] -> AMP C10H12N5O7P [cytosol] + H+ [cytosol] + Diphosphate [cytosol] + Phenyl Pentanoyl CoA Phe C50CoA [cytosol]
   Genes: PP_2213 or PP_4549 or PP_4550

59. Acyl CoA dehydrogenase  Phenylpentanoyl CoA
   FAD + Phenyl Pentanoyl CoA Phe C50CoA <-> FADH2 + Phenyl pent 2 enoyl CoA  (cytosol)
   Genes: PP_0368 or PP_1893

60. 3 hydroxyacyl CoA dehydratase  3 hydroxyphenylpentanoyl CoA
   H2O + Phenyl pent 2 enoyl CoA <-> 3 Hydroxyphenylpentanoyl CoA  (cytosol)
   Genes: PP_2136 or PP_2217

61. 3 hydroxyacyl CoA dehydrogenase  3 oxophenypentanoyl CoA
   3 Hydroxyphenylpentanoyl CoA + NAD+ -> 3 Oxophenylpentanoyl CoA + H+ + NADH  (cytosol)
   Genes: PP_2136

62. Acetyl CoA C acyltransferase  3 oxophenylpentaoyl CoA
   3 Oxophenylpentanoyl CoA + CoA -> Acetyl-CoA + 3 Phenyl propionyl CoA Phe C30 CoA  (cytosol)
   Genes: PP_2137

63. Acyl CoA dehydrogenase  Phenylpropionyl CoA
   FAD + 3 Phenyl propionyl CoA Phe C30 CoA <-> Cinnamoyl CoA + FADH2  (cytosol)
   Genes: PP_0368 or PP_1893

64. Fatty acid  CoA ligase  Phenyl hexanoate transport via vectoral Co A coupling
   ATP C10H12N5O13P3 [cytosol] + CoA [cytosol] + H+ [periplasm] + 6 Phenylhexanoic acid [periplasm] -> AMP C10H12N5O7P [cytosol] + H+ [cytosol] + Phenyl Hexanoyl CoA Phe C160CoA [cytosol] + Diphosphate [cytosol]
   Genes: PP_2213 or PP_4549 or PP_4550

65. Fatty acid  CoA ligase  Phenyl heptanoate transport via vectoral Co A coupling
   ATP C10H12N5O13P3 [cytosol] + CoA [cytosol] + H+ [periplasm] + 7 Phenylheptanoic acid [periplasm] -> AMP C10H12N5O7P [cytosol] + H+ [cytosol] + Phenyl Heptanoyl CoA Phe C70CoA [cytosol] + Diphosphate [cytosol]
   Genes: PP_2213 or PP_4549 or PP_4550

66. Acyl CoA dehydrogenase  Phenylheptanoyl CoA
   FAD + Phenyl Heptanoyl CoA Phe C70CoA <-> FADH2 + Phenyl hepta 2 enoyl CoA  (cytosol)
   Genes: PP_0368 or PP_1893

67. 3 hydroxyacyl CoA dehydratase  3 hydroxyphenylheptanoyl CoA
   H2O + Phenyl hepta 2 enoyl CoA <-> 3 Hydroxyphenylheptanoyl CoA  (cytosol)
   Genes: PP_2136 or PP_2217

68. 3 hydroxyacyl CoA dehydrogenase  3 oxophenyheptanoyl CoA
   3 Hydroxyphenylheptanoyl CoA + NAD+ -> 3 Oxophenylheptanoyl CoA + H+ + NADH  (cytosol)
   Genes: PP_2136

69. Acetyl CoA C acyltransferase  3 oxophenylheptanoyl CoA
   3 Oxophenylheptanoyl CoA + CoA -> Acetyl-CoA + Phenyl Pentanoyl CoA Phe C50CoA  (cytosol)
   Genes: PP_2137

70. Fatty acid  CoA ligase  Phenyl octanoate transport via vectoral Co A coupling
   ATP C10H12N5O13P3 [cytosol] + CoA [cytosol] + H+ [periplasm] + 8 Phenyloctanoic acid [periplasm] -> AMP C10H12N5O7P [cytosol] + H+ [cytosol] + Phenyl Octanoyl CoA Phe C80CoA [cytosol] + Diphosphate [cytosol]
   Genes: PP_2213 or PP_4549 or PP_4550

71. Fatty acid  CoA ligase  Phenyl nonanoate transport via vectoral Co A coupling
   ATP C10H12N5O13P3 [cytosol] + CoA [cytosol] + H+ [periplasm] + 9 Phenylnonanoic acid [periplasm] -> AMP C10H12N5O7P [cytosol] + H+ [cytosol] + Phenyl nonanoyl CoA Phe C90CoA [cytosol] + Diphosphate [cytosol]
   Genes: PP_2213 or PP_4549 or PP_4550

72. Acyl CoA dehydrogenase  Phenylnonanoyl CoA
   FAD + Phenyl nonanoyl CoA Phe C90CoA <-> FADH2 + Phenyl nona 2 enoyl CoA  (cytosol)
   Genes: PP_0368 or PP_1893

73. 3 hydroxyacyl CoA dehydratase  3 hydroxyphenylnonanoyl CoA
   H2O + Phenyl nona 2 enoyl CoA <-> 3 Hydroxyphenylnonanoyl CoA  (cytosol)
   Genes: PP_2136 or PP_2217

74. 3 hydroxyacyl CoA dehydrogenase  3 oxophenynonanoyl CoA
   3 Hydroxyphenylnonanoyl CoA + NAD+ -> 3 Oxophenylnonanoyl CoA + H+ + NADH  (cytosol)
   Genes: PP_2136

75. Acetyl CoA C acyltransferase  3 oxophenylnonanoyl CoA
   3 Oxophenylnonanoyl CoA + CoA -> Acetyl-CoA + Phenyl Heptanoyl CoA Phe C70CoA  (cytosol)
   Genes: PP_2137

76. Fatty acid  CoA ligase  6 acetylthiohexanoate transport via vectoral Co A coupling
   6 acetylthiohexanoic acid [periplasm] + ATP C10H12N5O13P3 [cytosol] + CoA [cytosol] + H+ [periplasm] -> 6 Acetylthiohexanoyl CoA [cytosol] + AMP C10H12N5O7P [cytosol] + H+ [cytosol] + Diphosphate [cytosol]
   Genes: PP_2213 or PP_4549 or PP_4550

77. Acyl CoA dehydrogenase  6 acetylthiohexanoyl CoA
   6 Acetylthiohexanoyl CoA + FAD <-> 6 acetylthiohex 2 enoyl CoA + FADH2  (cytosol)
   Genes: PP_1893

78. 3 hydroxyacyl CoA dehydratase  3 hydroxy 6 acetylthiohexanoyl CoA
   6 acetylthiohex 2 enoyl CoA + H2O <-> 3 Hydroxy 6 acetylthiohexanoyl CoA  (cytosol)
   Genes: PP_2136 or PP_2217

79. 3 hydroxyacyl CoA dehydrogenase  3 oxo 6acetylthiohexanoyl CoA
   3 Hydroxy 6 acetylthiohexanoyl CoA + NAD+ -> 3 Oxo 6 acetylthiohexanoyl CoA + H+ + NADH  (cytosol)
   Genes: PP_2136 or PP_2214

80. Acetyl CoA C acyltransferase  3 oxo 6 acetylthiohexanoyl CoA
   3 Oxo 6 acetylthiohexanoyl CoA + CoA -> 4 Acetylthiobutanoyl CoA + Acetyl-CoA  (cytosol)
   Genes: PP_2137 or PP_2215

81. Acyl CoA dehydrogenase  4 acetylthiobutanoyl CoA
   4 Acetylthiobutanoyl CoA + FAD <-> 4 acetylthiobut 2 enoyl CoA + FADH2  (cytosol)
   Genes: PP_1893

82. 3 hydroxyacyl CoA dehydratase  3 hydroxy 4 acetylthiobutanoyl CoA
   4 acetylthiobut 2 enoyl CoA + H2O <-> 3 Hydroxy 4 acetylthiobutanyl CoA  (cytosol)
   Genes: PP_2136 or PP_2217

83. 3 hydroxyacyl CoA dehydrogenase  3 oxo  11Z  octadecenyl CoA
   3 hydroxy 11Z octadecenyl CoA + NAD+ -> 3 oxo 11Z octadecenyl CoA + H+ + NADH  (cytosol)
   Genes: PP_2136 or PP_2214

84. Acetyl CoA C acyltransferase  cis hexadec 9 enoyl CoA
   3 oxo 11Z octadecenyl CoA + CoA -> Acetyl-CoA + Hexadecenoyl-CoA (n-C16:1CoA)  (cytosol)
   Genes: PP_2137 or PP_2215

85. 3 hydroxyacyl CoA dehydrogenase  3 oxo  9Z  hexadecenyl CoA
   S 3 hydroxy 9Z hexadecenyl CoA + NAD+ -> 3 oxo 9Z hexadecenyl CoA + H+ + NADH  (cytosol)
   Genes: PP_2136 or PP_2214

86. Acetyl CoA C acyltransferase  cis tetradec 7 enoyl CoA
   3 oxo 9Z hexadecenyl CoA + CoA -> Acetyl-CoA + Tetradecenoyl-CoA (n-C14:1CoA)  (cytosol)
   Genes: PP_2137 or PP_2215

87. 3 hydroxyacyl CoA dehydrogenase  3 oxo  7Z  tetradecenyl CoA
   S 3 hydroxy 7Z tetradecenyl CoA + NAD+ -> 3 oxo 7Z tetradecenyl CoA + H+ + NADH  (cytosol)
   Genes: PP_2136 or PP_2214

88. Acetyl CoA C acyltransferase  cis dodedec 5 enoyl CoA  C121d5
   3 oxo 7Z tetradecenyl CoA + CoA -> Acetyl-CoA + Cis dodedec 5 enoyl CoA  (cytosol)
   Genes: PP_2137 or PP_2215

89. 3 hydroxyacyl CoA dehydrogenase  3 oxo  5Z  dodedecenyl CoA
   S 3 hydroxy 5Z dodedecenyl CoA + NAD+ -> 3 oxo 5Z dodedecenyl CoA + H+ + NADH  (cytosol)
   Genes: PP_2136 or PP_2214

90. Acetyl CoA C acyltransferase  cis dec 3 enoyl CoA  C101d3
   3 oxo 5Z dodedecenyl CoA + CoA -> Acetyl-CoA + 1-decanoyl-CoA  (cytosol)
   Genes: PP_2137 or PP_2215

91. Decenyl coa cis trans isomerization  cis dec 3 enoyl CoA
   1-decanoyl-CoA -> Trans-Dec-2-enoyl-CoA  (cytosol)
   Genes: PP_2136

92. 3 hydroxyacyl CoA dehydrogenase  3 oxo  9Z  octadecenyl CoA
   S 3 hydroxy 9Z octadecenyl CoA + NAD+ -> 3 oxo 9Z octadecenyl CoA + H+ + NADH  (cytosol)
   Genes: PP_2136 or PP_2214

93. Acetyl CoA C acyltransferase  cis hexadec 7 enoyl CoA
   3 oxo 9Z octadecenyl CoA + CoA -> Acetyl-CoA + Cis hexadec 7 enoyl CoA  (cytosol)
   Genes: PP_2137 or PP_2215

94. 3 hydroxyacyl CoA dehydrogenase  3 oxo  7Z  hexadecenyl CoA
   S 3 hydroxy 7Z hexadecenyl CoA + NAD+ -> 3 oxo 7Z hexadecenyl CoA + H+ + NADH  (cytosol)
   Genes: PP_2136 or PP_2214

95. Acetyl CoA C acyltransferase  cis tetradec 5 enoyl CoA
   3 oxo 7Z hexadecenyl CoA + CoA -> Acetyl-CoA + Cis tetradec 5 enoyl CoATetradecenoyl CoA n C141d5CoA  (cytosol)
   Genes: PP_2137 or PP_2215

96. 3 hydroxyacyl CoA dehydrogenase  3 oxo  5Z  tetradecenyl CoA
   3-hydroxy-(5Z)-dodecenoyl-CoA + NAD+ -> 3 oxo 5Z tetradecenyl CoA + H+ + NADH  (cytosol)
   Genes: PP_2136 or PP_2214

97. Acetyl CoA C acyltransferase  cis dodedec 3 enoyl CoA  C121d3
   3 oxo 5Z tetradecenyl CoA + CoA -> Acetyl-CoA + Cis dodedec 3 enoyl CoAdodedecenoyl CoA n C121d3CoA  (cytosol)
   Genes: PP_2137 or PP_2215

98. Dodecenyl coa cis trans isomerization  cis dodec 3 enoyl CoA
   Cis dodedec 3 enoyl CoAdodedecenoyl CoA n C121d3CoA -> Trans-Dodec-2-enoyl-CoA  (cytosol)
   Genes: PP_2136

99. 3 hydroxyacyl CoA dehydrogenase  3 oxo  6Z  octadecenyl CoA
   S 3 hydroxy 6Z octadecenyl CoA + NAD+ -> 3 oxo 6Z octadecenyl CoA + H+ + NADH  (cytosol)
   Genes: PP_2136 or PP_2214

100. Acetyl CoA C acyltransferase  cis hexadec 4 enoyl CoA
   3 oxo 6Z octadecenyl CoA + CoA -> Acetyl-CoA + Cis hexadec 4 enoyl CoA  (cytosol)
   Genes: PP_2137 or PP_2215

101. 3 hydroxyacyl CoA dehydrogenase  3 oxo  4Z  hexadecenyl CoA
   S 3 hydroxy 4Z hexadecenyl CoA + NAD+ -> 3 oxo 4Z hexadecenyl CoA + H+ + NADH  (cytosol)
   Genes: PP_2136 or PP_2214

102. Acetyl CoA C acyltransferase  cis tetradec 2 enoyl CoA
   3 oxo 4Z hexadecenyl CoA + CoA -> Acetyl-CoA + Cis tetradec 2 enoyl CoATetradecenoyl CoA n C141 2Z CoA  (cytosol)
   Genes: PP_2137 or PP_2215

103. 3 hydroxyacyl CoA dehydrogenase  3 oxo  9Z 12Z  octadec dienyl CoA
   S 3 hydroxy 9Z 12Z octadecedienyl CoA + NAD+ -> 3 oxo 9Z 12Z octadec dienyl CoA + H+ + NADH  (cytosol)
   Genes: PP_2136 or PP_2214

104. Acetyl CoA C acyltransferase  cis cis hexadec 7 10 dienoyl CoA
   3 oxo 9Z 12Z octadec dienyl CoA + CoA -> Acetyl-CoA + Cis cis hexadec 7 10 dienoyl CoA  (cytosol)
   Genes: PP_2137 or PP_2215

105. 3 hydroxyacyl CoA dehydrogenase  3 oxo  7Z 10Z  hexadec dienyl CoA
   3-hydroxy-(7Z,10Z)-hexadecadienoyl-CoA + NAD+ -> 3-oxo-(7Z,10Z)-hexadecadienoyl-CoA + H+ + NADH  (cytosol)
   Genes: PP_2136 or PP_2214

106. Acetyl CoA C acyltransferase  cis cis tetradec 5 8 dienoyl CoA
   3-oxo-(7Z,10Z)-hexadecadienoyl-CoA + CoA -> Acetyl-CoA + Cis cis tetradec 5 8 dienoyl CoA  (cytosol)
   Genes: PP_2137 or PP_2215

107. 3 hydroxyacyl CoA dehydrogenase  3 oxo  5Z 8Z  tetradec dienyl CoA
   S 3 hydroxy 5Z 8Z tetradecedienyl CoA + NAD+ -> 3 oxo 5Z 8Z tetradec dienyl CoA + H+ + NADH  (cytosol)
   Genes: PP_2136 or PP_2214

108. Acetyl CoA C acyltransferase  cis cis dodedec 3 6 dienoyl CoA
   3 oxo 5Z 8Z tetradec dienyl CoA + CoA -> Acetyl-CoA + Cis cis dodedec 3 6 dienoyl CoA  (cytosol)
   Genes: PP_2137 or PP_2215

109. Cis trans isomerization  cis trans isomerization  3Z 6Z dodec dienoyl CoA
   Cis cis dodedec 3 6 dienoyl CoA -> Trans cis dodedec 2 6 dienoyl CoA  (cytosol)
   Genes: PP_2136

110. 3 hydroxyacyl CoA dehydrogenase  3 oxo  6Z  dodedecenyl CoA
   S 3 hydroxy 6Z dodedecenyl CoA + NAD+ -> 3 oxo 6Z dodedecenyl CoA + H+ + NADH  (cytosol)
   Genes: PP_2136 or PP_2214

111. Acetyl CoA C acyltransferase  4 cis decenoyl CoA
   3 oxo 6Z dodedecenyl CoA + CoA -> Acetyl-CoA + 4 cis decenoyl CoA  (cytosol)
   Genes: PP_2137 or PP_2215

112. 3 hydroxyacyl CoA dehydrogenase  3 oxo  4Z  decenyl CoA
   3 Hydroxy 4Z decenoyl CoA + NAD+ -> 3 oxo 4Z decenoyl CoA + H+ + NADH  (cytosol)
   Genes: PP_2136 or PP_2214

113. Triacylglycerol lipase  extracellular hexadecanoate
   H2O + Triacylglycerol hexadecanoate -> 1,2-Diacyl-sn-glycerol (dihexadecanoyl, n-C16:0) + H+ + Hexadecanoate (n-C16:0)  (extracellular space)
   Genes: PP_4854

114. Diacyl sn glycerol lipase  extracellular hexadecanoate
   1,2-Diacyl-sn-glycerol (dihexadecanoyl, n-C16:0) + H2O -> 1 Acyl sn glycerol hexadecanoate + H+ + Hexadecanoate (n-C16:0)  (extracellular space)
   Genes: PP_4854

115. Acylglycerol lipase  extracellular hexadecanoate
   1 Acyl sn glycerol hexadecanoate + H2O -> H+ + Glycerol + Hexadecanoate (n-C16:0)  (extracellular space)
   Genes: PP_4854

116. Triacylglycerol lipase  extracellular octadecanoate
   H2O + Triacylglycerol octadecanoate -> 1,2-Diacyl-sn-glycerol (dioctadecanoyl, n-C18:0) + H+ + Octadecanoate (n-C18:0)  (extracellular space)
   Genes: PP_4854

117. Diacyl sn glycerol lipase  extracellular octadecanoate
   1,2-Diacyl-sn-glycerol (dioctadecanoyl, n-C18:0) + H2O -> 1 Acyl sn glycerol octadecanoate + H+ + Octadecanoate (n-C18:0)  (extracellular space)
   Genes: PP_4854

118. Acylglycerol lipase  extracellular octadecanoate
   1 Acyl sn glycerol octadecanoate + H2O -> H+ + Glycerol + Octadecanoate (n-C18:0)  (extracellular space)
   Genes: PP_4854

119. Triacylglycerol lipase  extracellular nC181d9
   H2O + Triacylglycerol nC181d9 -> 1 2 Diacyl sn glycerol nC181d9 + H+ + Octadecenoate (n-C18:1)  (extracellular space)
   Genes: PP_4854

120. Diacyl sn glycerol lipase  extracellular nC181d9
   1 2 Diacyl sn glycerol nC181d9 + H2O -> 1 Acyl sn glycerol nC181d9 + H+ + Octadecenoate (n-C18:1)  (extracellular space)
   Genes: PP_4854

121. Acylglycerol lipase  extracellular nC181d9
   1 Acyl sn glycerol nC181d9 + H2O -> H+ + Glycerol + Octadecenoate (n-C18:1)  (extracellular space)
   Genes: PP_4854

122. Triacylglycerol lipase  extracellular nC181d9d12
   H2O + Triacylglycerol nC182d9d12 -> 1 2 Diacyl sn glycerol nC182d9d12 + H+ + Linoleic acid (all cis C18:2) n-6  (extracellular space)
   Genes: PP_4854

123. Diacyl sn glycerol lipase  extracellular nC181d9d12
   1 2 Diacyl sn glycerol nC182d9d12 + H2O -> 1 Acyl sn glycerol nC182d9d12 + H+ + Linoleic acid (all cis C18:2) n-6  (extracellular space)
   Genes: PP_4854

124. Acylglycerol lipase  extracellular nC181d9d12
   1 Acyl sn glycerol nC182d9d12 + H2O -> H+ + Glycerol + Linoleic acid (all cis C18:2) n-6  (extracellular space)
   Genes: PP_4854

125. 3R 3 Hydroxypentanoyl CoA reductase
   3-Hydroxypentoyl-CoA + NADP+ -> H+ + NADPH + 3 Oxopentanoyl CoA  (cytosol)
   Genes: PP_2136

126. 3 Oxopentanoyl CoA thiolase
   CoA + 3 Oxopentanoyl CoA -> Acetyl-CoA + Propanoyl-CoA  (cytosol)
   Genes: PP_2137

Genes: PP_2136, PP_1893, PP_2217, PP_2213, PP_4549, PP_4550, PP_2214, PP_2137, PP_2215, PP_4854, PP_0368